One subsystem of E3R11 (sirno/niche_expansion_data), a genome-scale metabolic model of an organism or community that the file does not name: 27 reactions and 24 genes.
The model file names no subsystems; reactions are grouped by the subsystem or pathway that their identifiers have in BiGG, VMH, KEGG or MetaCyc, so a group may be only a fragment of its pathway.

- N2-Acetyl-L-ornithine + H2O => Acetate + Ornithine in the cytosol. Acetylornithine deacetylase (EC 3.5.1.16), encoded by SEED_fig_6666666_304704_peg_2040.
- Carbamoyl phosphate + Ornithine <=> L-Citrulline + H+ + Phosphate in the cytosol. Ornithine carbamoyltransferase (EC 2.1.3.3), encoded by SEED_fig_6666666_304704_peg_1375.
- L-Aspartate + ATP + L-Citrulline => AMP + N(omega)-(L-Arginino)succinate + H+ + Diphosphate in the cytosol. Argininosuccinate synthase (EC 6.3.4.5), encoded by SEED_fig_6666666_304704_peg_2043 or SEED_fig_6666666_304704_peg_2044.
- N(omega)-(L-Arginino)succinate <=> L-Arginine + Fumarate in the cytosol. Argininosuccinate lyase (EC 4.3.2.1), encoded by SEED_fig_6666666_304704_peg_2044.
- L-Arginine + Succinyl-CoA => CoA + H+ + N2-Succinyl-L-arginine in the cytosol. Arginine succinyltransferase (EC 2.3.1.109), encoded by SEED_fig_6666666_304704_peg_1261.
- 2 H+ + 2 H2O + N2-Succinyl-L-arginine => CO2 + 2 Ammonium + N2-Succinyl-L-ornithine in the cytosol. Succinylarginine dihydrolase (EC 3.5.3.23), encoded by SEED_fig_6666666_304704_peg_1259.
- 2-Oxoglutarate + N2-Succinyl-L-ornithine => L-Glutamate + N2-Succinyl-L-glutamate 5-semialdehyde in the cytosol. Succinylornithine transaminase (EC 2.6.1.81), encoded by SEED_fig_6666666_304704_peg_1259.
- Acetyl-CoA + L-Glutamate => N-Acetyl-L-glutamate + CoA + H+ in the cytosol. N-acetylglutamate synthase (EC 2.3.1.1), encoded by SEED_fig_6666666_304704_peg_163.
- N-Acetyl-L-glutamate + ATP => N-Acetyl-L-glutamyl 5-phosphate + ADP in the cytosol. Acetylglutamate kinase (EC 2.7.2.8), encoded by SEED_fig_6666666_304704_peg_2042.
- N-Acetyl-L-glutamate 5-semialdehyde + NADP+ + Phosphate <=> N-Acetyl-L-glutamyl 5-phosphate + H+ + NADPH in the cytosol. N-acetyl-g-glutamyl-phosphate reductase (EC 1.2.1.38), encoded by SEED_fig_6666666_304704_peg_2041.
- N2-Acetyl-L-ornithine + 2-Oxoglutarate <=> N-Acetyl-L-glutamate 5-semialdehyde + L-Glutamate in the cytosol. Acetylornithine transaminase (EC 2.6.1.11), encoded by SEED_fig_6666666_304704_peg_1259 or SEED_fig_6666666_304704_peg_949.
- N-Acetyl-L-glutamate 5-semialdehyde + H2O => Acetate + L-Glutamate 5-semialdehyde in the cytosol. N-acetylornithine deacetylase, encoded by SEED_fig_6666666_304704_peg_2040.
- L-Glutamate 5-semialdehyde => 1-Pyrroline-5-carboxylate + H+ + H2O in the cytosol. L-glutamate 5-semialdehyde dehydratase (spontaneous), spontaneous (no gene).
- 1-Pyrroline-5-carboxylate + 2 H2O + NAD+ => L-Glutamate + H+ + NADH in the cytosol. 1-pyrroline-5-carboxylate dehydrogenase (EC 1.5.1.12), encoded by SEED_fig_6666666_304704_peg_615.
- ATP + L-Glutamate => ADP + L-Glutamate 5-phosphate in the cytosol. Glutamate 5-kinase (EC 2.7.2.11), encoded by SEED_fig_6666666_304704_peg_3116.
- L-Glutamate 5-phosphate + H+ + NADPH => L-Glutamate 5-semialdehyde + NADP+ + Phosphate in the cytosol. Glutamate-5-semialdehyde dehydrogenase (EC 1.2.1.41), encoded by SEED_fig_6666666_304704_peg_3117.
- 1-Pyrroline-5-carboxylate + 2 H+ + NADPH => NADP+ + L-Proline in the cytosol. Pyrroline-5-carboxylate reductase (EC 1.5.1.2), encoded by SEED_fig_6666666_304704_peg_3461.
- FAD + L-Proline => 1-Pyrroline-5-carboxylate + FADH2 + H+ in the cytosol. Proline dehydrogenase (EC 1.5.99.8), encoded by SEED_fig_6666666_304704_peg_615.
- H2O + NAD+ + N2-Succinyl-L-glutamate 5-semialdehyde => 2 H+ + NADH + N2-Succinyl-L-glutamate in the cytosol. Succinylglutamic semialdehyde dehydrogenase (EC 1.2.1.71), encoded by SEED_fig_6666666_304704_peg_1262.
- H2O + N2-Succinyl-L-glutamate => L-Glutamate + Succinate in the cytosol. Succinylglutamate desuccinylase (EC 3.5.1.96), encoded by SEED_fig_6666666_304704_peg_3191.
- H2O + L-Prolinylglycine => Glycine + L-Proline in the cytosol. Aminopeptidase (pro-gly), encoded by SEED_fig_6666666_304704_peg_103 or SEED_fig_6666666_304704_peg_1389 or SEED_fig_6666666_304704_peg_1662 or SEED_fig_6666666_304704_peg_3111.
- 2 ATP + L-Glutamine + H2O + Bicarbonate => 2 ADP + Carbamoyl phosphate + L-Glutamate + 2 H+ + Phosphate in the cytosol. Carbamoyl-phosphate synthase (glutamine-hydrolysing) (EC 6.3.5.5), encoded by SEED_fig_6666666_304704_peg_3647 or SEED_fig_6666666_304704_peg_4301 or SEED_fig_6666666_304704_peg_4302 or (SEED_fig_6666666_304704_peg_4301 and SEED_fig_6666666_304704_peg_4302).
- 2-Oxoglutarate + Putrescine => 4-Aminobutanal + L-Glutamate in the cytosol. Putrescine Transaminase (EC 2.6.1.82), no gene assigned.
- 4-Aminobutanal + H2O + NAD+ => 4-Aminobutanoate + 2 H+ + NADH in the cytosol. Aminobutyraldehyde dehydrogenase (EC 1.2.1.3), encoded by SEED_fig_6666666_304704_peg_3311.
- 4-Aminobutanoate + 2-Oxoglutarate => L-Glutamate + Succinic semialdehyde in the cytosol. 4-aminobutyrate transaminase (EC 2.6.1.19), encoded by SEED_fig_6666666_304704_peg_949.
- H2O + NAD+ + Succinic semialdehyde => 2 H+ + NADH + Succinate in the cytosol. Succinate-semialdehyde dehydrogenase (NAD) (EC 1.2.1.24), encoded by SEED_fig_6666666_304704_peg_3311.
- H2O + NADP+ + Succinic semialdehyde => 2 H+ + NADPH + Succinate in the cytosol. Succinate-semialdehyde dehydrogenase (NADP) (EC 1.2.1.79), encoded by SEED_fig_6666666_304704_peg_3311.

Subsystem: Arginine and proline metabolism